Pathway: Metabolic pathways - Bradyrhizobium daqingense (part 1 of 7)
KEGG pathway bdg01100
Organism: Bradyrhizobium daqingense (Prokaryotes > Bacteria > Alphaproteobacteria > Bradyrhizobium)
Genes are placed on KEGG's reference pathway by orthology. The organism may not use every step.
Only part of this genome's gene assignments is listed here.
Class: Pathway map

## Fatty acid biosynthesis, elongation (module M00083, complete in this genome)
1. Acetyl-[acyl-carrier protein] + Malonyl-[acyl-carrier protein] <=> Acetoacetyl-[acp]. Acetyl-[acyl-carrier protein] + Malonyl-[acyl-carrier protein] <=> Acetoacetyl-[acp] + CO2 + Acyl-carrier protein (R04355, EC 2.3.1.41). Catalysed by 3-oxoacyl-[acyl-carrier-protein] synthase I: fabB (LPJ38_03650).
2. Acetoacetyl-[acp] <=> (3R)-3-Hydroxybutanoyl-[acyl-carrier protein]. (3R)-3-Hydroxybutanoyl-[acyl-carrier protein] + NADP+ <=> Acetoacetyl-[acp] + NADPH + H+ (R04533, EC 1.1.1.100). Catalysed by 3-oxoacyl-[acyl-carrier protein] reductase: LPJ38_00845, LPJ38_18100, fabG (LPJ38_22415), LPJ38_31890.
3. (3R)-3-Hydroxybutanoyl-[acyl-carrier protein] <=> But-2-enoyl-[acyl-carrier protein]. (3R)-3-Hydroxybutanoyl-[acyl-carrier protein] <=> But-2-enoyl-[acyl-carrier protein] + H2O (R04428, EC 4.2.1.59). Catalysed by 3-hydroxyacyl-[acyl-carrier protein] dehydratase / trans-2-decenoyl-[acyl-carrier protein] isomerase: fabA (LPJ38_03655).
4. But-2-enoyl-[acyl-carrier protein] <=> Butyryl-[acp]. Butyryl-[acp] + NAD+ <=> But-2-enoyl-[acyl-carrier protein] + NADH + H+ (R04429, EC 1.3.1.9). Catalysed by enoyl-[acyl-carrier protein] reductase I: fabI (LPJ38_03645), fabI (LPJ38_16075), fabI (LPJ38_20525). Alternatively: Butyryl-[acp] + NADP+ <=> But-2-enoyl-[acyl-carrier protein] + NADPH + H+ (R04430, EC 1.3.1.10). Catalysed by enoyl-[acyl-carrier protein] reductase I: fabI.
5. Butyryl-[acp] + Malonyl-[acyl-carrier protein] <=> 3-Oxohexanoyl-[acp]. Butyryl-[acp] + Malonyl-[acyl-carrier protein] <=> 3-Oxohexanoyl-[acp] + CO2 + Acyl-carrier protein (R04952, EC 2.3.1.41). Catalysed by 3-oxoacyl-[acyl-carrier-protein] synthase I: fabB.
6. 3-Oxohexanoyl-[acp] <=> (3R)-3-Hydroxyhexanoyl-[acyl-carrier protein]. (3R)-3-Hydroxyhexanoyl-[acyl-carrier protein] + NADP+ <=> 3-Oxohexanoyl-[acp] + NADPH + H+ (R04953, EC 1.1.1.100). Catalysed by 3-oxoacyl-[acyl-carrier protein] reductase: LPJ38_00845, LPJ38_18100, fabG, LPJ38_31890.
7. (3R)-3-Hydroxyhexanoyl-[acyl-carrier protein] <=> trans-Hex-2-enoyl-[acp]. (3R)-3-Hydroxyhexanoyl-[acyl-carrier protein] <=> trans-Hex-2-enoyl-[acp] + H2O (R04954, EC 4.2.1.59). Catalysed by 3-hydroxyacyl-[acyl-carrier protein] dehydratase / trans-2-decenoyl-[acyl-carrier protein] isomerase: fabA.
8. trans-Hex-2-enoyl-[acp] <=> Hexanoyl-[acp]. Hexanoyl-[acp] + NAD+ <=> trans-Hex-2-enoyl-[acp] + NADH + H+ (R04955, EC 1.3.1.9). Catalysed by enoyl-[acyl-carrier protein] reductase I: fabI. Alternatively: Hexanoyl-[acp] + NADP+ <=> trans-Hex-2-enoyl-[acp] + NADPH + H+ (R04956, EC 1.3.1.10). Catalysed by enoyl-[acyl-carrier protein] reductase I: fabI.
9. Hexanoyl-[acp] + Malonyl-[acyl-carrier protein] <=> 3-Oxooctanoyl-[acp]. Hexanoyl-[acp] + Malonyl-[acyl-carrier protein] <=> 3-Oxooctanoyl-[acp] + CO2 + Acyl-carrier protein (R04957, EC 2.3.1.41). Catalysed by 3-oxoacyl-[acyl-carrier-protein] synthase I: fabB.
10. 3-Oxooctanoyl-[acp] <=> (3R)-3-Hydroxyoctanoyl-[acyl-carrier protein]. (3R)-3-Hydroxyoctanoyl-[acyl-carrier protein] + NADP+ <=> 3-Oxooctanoyl-[acp] + NADPH + H+ (R04536, EC 1.1.1.100). Catalysed by 3-oxoacyl-[acyl-carrier protein] reductase: LPJ38_00845, LPJ38_18100, fabG, LPJ38_31890.
11. (3R)-3-Hydroxyoctanoyl-[acyl-carrier protein] <=> trans-Oct-2-enoyl-[acp]. (3R)-3-Hydroxyoctanoyl-[acyl-carrier protein] <=> trans-Oct-2-enoyl-[acp] + H2O (R04537, EC 4.2.1.59). Catalysed by 3-hydroxyacyl-[acyl-carrier protein] dehydratase / trans-2-decenoyl-[acyl-carrier protein] isomerase: fabA.
12. trans-Oct-2-enoyl-[acp] <=> Octanoyl-[acp]. Octanoyl-[acp] + NAD+ <=> trans-Oct-2-enoyl-[acp] + NADH + H+ (R04958, EC 1.3.1.9). Catalysed by enoyl-[acyl-carrier protein] reductase I: fabI. Alternatively: Octanoyl-[acp] + NADP+ <=> trans-Oct-2-enoyl-[acp] + NADPH + H+ (R04959, EC 1.3.1.10). Catalysed by enoyl-[acyl-carrier protein] reductase I: fabI.
13. Octanoyl-[acp] + Malonyl-[acyl-carrier protein] <=> 3-Oxodecanoyl-[acp]. Octanoyl-[acp] + Malonyl-[acyl-carrier protein] <=> 3-Oxodecanoyl-[acp] + CO2 + Acyl-carrier protein (R04960, EC 2.3.1.41). Catalysed by 3-oxoacyl-[acyl-carrier-protein] synthase I: fabB.
14. 3-Oxodecanoyl-[acp] <=> (3R)-3-Hydroxydecanoyl-[acyl-carrier protein]. (3R)-3-Hydroxydecanoyl-[acyl-carrier protein] + NADP+ <=> 3-Oxodecanoyl-[acp] + NADPH (R04534, EC 1.1.1.100). Catalysed by 3-oxoacyl-[acyl-carrier protein] reductase: LPJ38_00845, LPJ38_18100, fabG, LPJ38_31890.
15. (3R)-3-Hydroxydecanoyl-[acyl-carrier protein] <=> trans-Dec-2-enoyl-[acp]. (3R)-3-Hydroxydecanoyl-[acyl-carrier protein] <=> trans-Dec-2-enoyl-[acp] + H2O (R04535, EC 4.2.1.59). Catalysed by 3-hydroxyacyl-[acyl-carrier protein] dehydratase / trans-2-decenoyl-[acyl-carrier protein] isomerase: fabA.
16. trans-Dec-2-enoyl-[acp] <=> Decanoyl-[acp]. Decanoyl-[acp] + NAD+ <=> trans-Dec-2-enoyl-[acp] + NADH + H+ (R04961, EC 1.3.1.9). Catalysed by enoyl-[acyl-carrier protein] reductase I: fabI. Alternatively: Decanoyl-[acp] + NADP+ <=> trans-Dec-2-enoyl-[acp] + NADPH + H+ (R04962, EC 1.3.1.10). Catalysed by enoyl-[acyl-carrier protein] reductase I: fabI.
17. Decanoyl-[acp] + Malonyl-[acyl-carrier protein] <=> 3-Oxododecanoyl-[acp]. Decanoyl-[acp] + Malonyl-[acyl-carrier protein] <=> 3-Oxododecanoyl-[acp] + CO2 + Acyl-carrier protein (R04963, EC 2.3.1.41). Catalysed by 3-oxoacyl-[acyl-carrier-protein] synthase I: fabB.
18. 3-Oxododecanoyl-[acp] <=> (3R)-3-Hydroxydodecanoyl-[acyl-carrier protein]. (3R)-3-Hydroxydodecanoyl-[acyl-carrier protein] + NADP+ <=> 3-Oxododecanoyl-[acp] + NADPH + H+ (R04964, EC 1.1.1.100). Catalysed by 3-oxoacyl-[acyl-carrier protein] reductase: LPJ38_00845, LPJ38_18100, fabG, LPJ38_31890.
19. (3R)-3-Hydroxydodecanoyl-[acyl-carrier protein] <=> trans-Dodec-2-enoyl-[acp]. (3R)-3-Hydroxydodecanoyl-[acyl-carrier protein] <=> trans-Dodec-2-enoyl-[acp] + H2O (R04965, EC 4.2.1.59). Catalysed by 3-hydroxyacyl-[acyl-carrier protein] dehydratase / trans-2-decenoyl-[acyl-carrier protein] isomerase: fabA.
20. trans-Dodec-2-enoyl-[acp] <=> Dodecanoyl-[acyl-carrier protein]. Dodecanoyl-[acyl-carrier protein] + NAD+ <=> trans-Dodec-2-enoyl-[acp] + NADH + H+ (R04724, EC 1.3.1.9). Catalysed by enoyl-[acyl-carrier protein] reductase I: fabI. Alternatively: Dodecanoyl-[acyl-carrier protein] + NADP+ <=> trans-Dodec-2-enoyl-[acp] + NADPH + H+ (R04725, EC 1.3.1.10). Catalysed by enoyl-[acyl-carrier protein] reductase I: fabI.
21. Dodecanoyl-[acyl-carrier protein] + Malonyl-[acyl-carrier protein] <=> 3-Oxotetradecanoyl-[acp]. Dodecanoyl-[acyl-carrier protein] + Malonyl-[acyl-carrier protein] <=> 3-Oxotetradecanoyl-[acp] + CO2 + Acyl-carrier protein (R04726, EC 2.3.1.41). Catalysed by 3-oxoacyl-[acyl-carrier-protein] synthase I: fabB.
22. 3-Oxotetradecanoyl-[acp] <=> (3R)-3-Hydroxytetradecanoyl-[acyl-carrier protein]. (3R)-3-Hydroxytetradecanoyl-[acyl-carrier protein] + NADP+ <=> 3-Oxotetradecanoyl-[acp] + NADPH + H+ (R04566, EC 1.1.1.100). Catalysed by 3-oxoacyl-[acyl-carrier protein] reductase: LPJ38_00845, LPJ38_18100, fabG, LPJ38_31890.
23. (3R)-3-Hydroxytetradecanoyl-[acyl-carrier protein] <=> trans-Tetradec-2-enoyl-[acp]. (3R)-3-Hydroxytetradecanoyl-[acyl-carrier protein] <=> trans-Tetradec-2-enoyl-[acp] + H2O (R04568, EC 4.2.1.59). Catalysed by 3-hydroxyacyl-[acyl-carrier protein] dehydratase / trans-2-decenoyl-[acyl-carrier protein] isomerase: fabA.
24. trans-Tetradec-2-enoyl-[acp] <=> Tetradecanoyl-[acp]. Tetradecanoyl-[acp] + NAD+ <=> trans-Tetradec-2-enoyl-[acp] + NADH + H+ (R04966, EC 1.3.1.9). Catalysed by enoyl-[acyl-carrier protein] reductase I: fabI. Alternatively: Tetradecanoyl-[acp] + NADP+ <=> trans-Tetradec-2-enoyl-[acp] + NADPH + H+ (R04967, EC 1.3.1.10). Catalysed by enoyl-[acyl-carrier protein] reductase I: fabI.
25. Tetradecanoyl-[acp] + Malonyl-[acyl-carrier protein] <=> 3-Oxohexadecanoyl-[acp]. Tetradecanoyl-[acp] + Malonyl-[acyl-carrier protein] <=> 3-Oxohexadecanoyl-[acp] + CO2 + Acyl-carrier protein (R04968, EC 2.3.1.41). Catalysed by 3-oxoacyl-[acyl-carrier-protein] synthase I: fabB.
26. 3-Oxohexadecanoyl-[acp] <=> (3R)-3-Hydroxypalmitoyl-[acyl-carrier protein]. (3R)-3-Hydroxypalmitoyl-[acyl-carrier protein] + NADP+ <=> 3-Oxohexadecanoyl-[acp] + NADPH + H+ (R04543, EC 1.1.1.100). Catalysed by 3-oxoacyl-[acyl-carrier protein] reductase: LPJ38_00845, LPJ38_18100, fabG, LPJ38_31890.
27. (3R)-3-Hydroxypalmitoyl-[acyl-carrier protein] <=> trans-Hexadec-2-enoyl-[acp]. (3R)-3-Hydroxypalmitoyl-[acyl-carrier protein] <=> trans-Hexadec-2-enoyl-[acp] + H2O (R04544, EC 4.2.1.59). Catalysed by 3-hydroxyacyl-[acyl-carrier protein] dehydratase / trans-2-decenoyl-[acyl-carrier protein] isomerase: fabA.
28. trans-Hexadec-2-enoyl-[acp] <=> Hexadecanoyl-[acp]. Hexadecanoyl-[acp] + NAD+ <=> trans-Hexadec-2-enoyl-[acp] + NADH + H+ (R04969, EC 1.3.1.9). Catalysed by enoyl-[acyl-carrier protein] reductase I: fabI. Alternatively: Hexadecanoyl-[acp] + NADP+ <=> trans-Hexadec-2-enoyl-[acp] + NADPH + H+ (R04970, EC 1.3.1.10). Catalysed by enoyl-[acyl-carrier protein] reductase I: fabI.

## beta-Oxidation (module M00087, complete in this genome)
1. Palmitoyl-CoA <=> trans-Hexadec-2-enoyl-CoA. Palmitoyl-CoA + FAD <=> trans-Hexadec-2-enoyl-CoA + FADH2 (R01279, EC 1.3.8.7, 1.3.99.-). Catalysed by acyl-CoA dehydrogenase: LPJ38_02615, LPJ38_02740, LPJ38_06525, LPJ38_06630, LPJ38_11480, LPJ38_11615, LPJ38_13510, LPJ38_17725, LPJ38_17760, LPJ38_17935, LPJ38_19550, LPJ38_20350, LPJ38_21455, LPJ38_28840; acyl-CoA dehydrogenase: LPJ38_33775.
2. trans-Hexadec-2-enoyl-CoA <=> (S)-3-Hydroxyhexadecanoyl-CoA. (S)-3-Hydroxyhexadecanoyl-CoA <=> trans-Hexadec-2-enoyl-CoA + H2O (R04738, EC 4.2.1.17). Catalysed by enoyl-CoA hydratase: LPJ38_18145; 3-hydroxyacyl-CoA dehydrogenase / enoyl-CoA hydratase / 3-hydroxybutyryl-CoA epimerase: LPJ38_01420, LPJ38_33765.
3. (S)-3-Hydroxyhexadecanoyl-CoA <=> 3-Oxopalmitoyl-CoA. (S)-3-Hydroxyhexadecanoyl-CoA + NAD+ <=> 3-Oxopalmitoyl-CoA + NADH + H+ (R04737, EC 1.1.1.35). Catalysed by 3-hydroxyacyl-CoA dehydrogenase / enoyl-CoA hydratase / 3-hydroxybutyryl-CoA epimerase: LPJ38_01420, LPJ38_33765; 3-hydroxyacyl-CoA dehydrogenase: LPJ38_00565.
4. 3-Oxopalmitoyl-CoA <=> Tetradecanoyl-CoA + Acetyl-CoA. Reaction R03991.
5. Tetradecanoyl-CoA <=> trans-Tetradec-2-enoyl-CoA. Tetradecanoyl-CoA + FAD <=> trans-Tetradec-2-enoyl-CoA + FADH2 (R03990, EC 1.3.8.7, 1.3.99.-). Catalysed by acyl-CoA dehydrogenase: LPJ38_02615, LPJ38_02740, LPJ38_06525, LPJ38_06630, LPJ38_11480, LPJ38_11615, LPJ38_13510, LPJ38_17725, LPJ38_17760, LPJ38_17935, LPJ38_19550, LPJ38_20350, LPJ38_21455, LPJ38_28840; acyl-CoA dehydrogenase: LPJ38_33775.
6. trans-Tetradec-2-enoyl-CoA <=> (S)-3-Hydroxytetradecanoyl-CoA. (S)-3-Hydroxytetradecanoyl-CoA <=> trans-Tetradec-2-enoyl-CoA + H2O (R04740, EC 4.2.1.17). Catalysed by enoyl-CoA hydratase: LPJ38_18145; 3-hydroxyacyl-CoA dehydrogenase / enoyl-CoA hydratase / 3-hydroxybutyryl-CoA epimerase: LPJ38_01420, LPJ38_33765.
7. (S)-3-Hydroxytetradecanoyl-CoA <=> 3-Oxotetradecanoyl-CoA. (S)-3-Hydroxytetradecanoyl-CoA + NAD+ <=> 3-Oxotetradecanoyl-CoA + NADH (R04739, EC 1.1.1.35). Catalysed by 3-hydroxyacyl-CoA dehydrogenase / enoyl-CoA hydratase / 3-hydroxybutyryl-CoA epimerase: LPJ38_01420, LPJ38_33765; 3-hydroxyacyl-CoA dehydrogenase: LPJ38_00565.
8. 3-Oxotetradecanoyl-CoA <=> Lauroyl-CoA + Acetyl-CoA. Reaction R03858.
9. Lauroyl-CoA <=> 2-trans-Dodecenoyl-CoA. Lauroyl-CoA + FAD <=> 2-trans-Dodecenoyl-CoA + FADH2 (R03857, EC 1.3.8.7, 1.3.99.-). Catalysed by acyl-CoA dehydrogenase: LPJ38_02615, LPJ38_02740, LPJ38_06525, LPJ38_06630, LPJ38_11480, LPJ38_11615, LPJ38_13510, LPJ38_17725, LPJ38_17760, LPJ38_17935, LPJ38_19550, LPJ38_20350, LPJ38_21455, LPJ38_28840; acyl-CoA dehydrogenase: LPJ38_33775.
10. 2-trans-Dodecenoyl-CoA <=> (S)-3-Hydroxydodecanoyl-CoA. (S)-3-Hydroxydodecanoyl-CoA <=> 2-trans-Dodecenoyl-CoA + H2O (R04170, EC 4.2.1.17). Catalysed by enoyl-CoA hydratase: LPJ38_18145; 3-hydroxyacyl-CoA dehydrogenase / enoyl-CoA hydratase / 3-hydroxybutyryl-CoA epimerase: LPJ38_01420, LPJ38_33765.
11. (S)-3-Hydroxydodecanoyl-CoA <=> 3-Oxododecanoyl-CoA. (S)-3-Hydroxydodecanoyl-CoA + NAD+ <=> 3-Oxododecanoyl-CoA + NADH + H+ (R04741, EC 1.1.1.35). Catalysed by 3-hydroxyacyl-CoA dehydrogenase / enoyl-CoA hydratase / 3-hydroxybutyryl-CoA epimerase: LPJ38_01420, LPJ38_33765; 3-hydroxyacyl-CoA dehydrogenase: LPJ38_00565.
12. 3-Oxododecanoyl-CoA <=> Decanoyl-CoA + Acetyl-CoA. Reaction R04742.
13. Decanoyl-CoA <=> trans-Dec-2-enoyl-CoA. Decanoyl-CoA + FAD <=> trans-Dec-2-enoyl-CoA + FADH2 (R04754, EC 1.3.8.7, 1.3.99.-). Catalysed by acyl-CoA dehydrogenase: LPJ38_02615, LPJ38_02740, LPJ38_06525, LPJ38_06630, LPJ38_11480, LPJ38_11615, LPJ38_13510, LPJ38_17725, LPJ38_17760, LPJ38_17935, LPJ38_19550, LPJ38_20350, LPJ38_21455, LPJ38_28840; acyl-CoA dehydrogenase: LPJ38_33775.
14. trans-Dec-2-enoyl-CoA <=> (S)-Hydroxydecanoyl-CoA. (S)-Hydroxydecanoyl-CoA <=> trans-Dec-2-enoyl-CoA + H2O (R04744, EC 4.2.1.17). Catalysed by enoyl-CoA hydratase: LPJ38_18145; 3-hydroxyacyl-CoA dehydrogenase / enoyl-CoA hydratase / 3-hydroxybutyryl-CoA epimerase: LPJ38_01420, LPJ38_33765.
15. (S)-Hydroxydecanoyl-CoA <=> 3-Oxodecanoyl-CoA. (S)-Hydroxydecanoyl-CoA + NAD+ <=> 3-Oxodecanoyl-CoA + NADH + H+ (R04743, EC 1.1.1.35). Catalysed by 3-hydroxyacyl-CoA dehydrogenase: LPJ38_00565.
16. 3-Oxodecanoyl-CoA <=> Octanoyl-CoA + Acetyl-CoA. Reaction R03778.
17. Octanoyl-CoA <=> trans-Oct-2-enoyl-CoA. Octanoyl-CoA + FAD <=> trans-Oct-2-enoyl-CoA + FADH2 (R03777, EC 1.3.8.7, 1.3.99.-). Catalysed by acyl-CoA dehydrogenase: LPJ38_02615, LPJ38_02740, LPJ38_06525, LPJ38_06630, LPJ38_11480, LPJ38_11615, LPJ38_13510, LPJ38_17725, LPJ38_17760, LPJ38_17935, LPJ38_19550, LPJ38_20350, LPJ38_21455, LPJ38_28840; acyl-CoA dehydrogenase: LPJ38_33775.
18. trans-Oct-2-enoyl-CoA <=> (S)-3-Hydroxyoctanoyl-CoA. (S)-3-Hydroxyoctanoyl-CoA <=> trans-Oct-2-enoyl-CoA + H2O (R04746, EC 4.2.1.17). Catalysed by enoyl-CoA hydratase: LPJ38_18145; 3-hydroxyacyl-CoA dehydrogenase / enoyl-CoA hydratase / 3-hydroxybutyryl-CoA epimerase: LPJ38_01420, LPJ38_33765.
19. (S)-3-Hydroxyoctanoyl-CoA <=> 3-Oxooctanoyl-CoA. (S)-3-Hydroxyoctanoyl-CoA + NAD+ <=> 3-Oxooctanoyl-CoA + NADH + H+ (R04745, EC 1.1.1.35). Catalysed by 3-hydroxyacyl-CoA dehydrogenase / enoyl-CoA hydratase / 3-hydroxybutyryl-CoA epimerase: LPJ38_01420, LPJ38_33765; 3-hydroxyacyl-CoA dehydrogenase: LPJ38_00565.
20. 3-Oxooctanoyl-CoA <=> Hexanoyl-CoA + Acetyl-CoA. Reaction R04747.
21. Hexanoyl-CoA <=> trans-Hex-2-enoyl-CoA. Hexanoyl-CoA + FAD <=> trans-Hex-2-enoyl-CoA + FADH2 (R04751, EC 1.3.8.7, 1.3.99.-). Catalysed by acyl-CoA dehydrogenase: LPJ38_02615, LPJ38_02740, LPJ38_06525, LPJ38_06630, LPJ38_11480, LPJ38_11615, LPJ38_13510, LPJ38_17725, LPJ38_17760, LPJ38_17935, LPJ38_19550, LPJ38_20350, LPJ38_21455, LPJ38_28840; acyl-CoA dehydrogenase: LPJ38_33775.
22. trans-Hex-2-enoyl-CoA <=> (S)-Hydroxyhexanoyl-CoA. (S)-Hydroxyhexanoyl-CoA <=> trans-Hex-2-enoyl-CoA + H2O (R04749, EC 4.2.1.17). Catalysed by enoyl-CoA hydratase: LPJ38_18145; 3-hydroxyacyl-CoA dehydrogenase / enoyl-CoA hydratase / 3-hydroxybutyryl-CoA epimerase: LPJ38_01420, LPJ38_33765.
23. (S)-Hydroxyhexanoyl-CoA <=> 3-Oxohexanoyl-CoA. (S)-Hydroxyhexanoyl-CoA + NAD+ <=> 3-Oxohexanoyl-CoA + NADH + H+ (R04748, EC 1.1.1.35). Catalysed by 3-hydroxyacyl-CoA dehydrogenase / enoyl-CoA hydratase / 3-hydroxybutyryl-CoA epimerase: LPJ38_01420, LPJ38_33765; 3-hydroxyacyl-CoA dehydrogenase: LPJ38_00565.
24. 3-Oxohexanoyl-CoA <=> Butanoyl-CoA + Acetyl-CoA. Acetyl-CoA + Butanoyl-CoA <=> CoA + 3-Oxohexanoyl-CoA (R01177, EC 2.3.1.9). Catalysed by acetyl-CoA C-acetyltransferase: LPJ38_00555, LPJ38_01425, LPJ38_06110, LPJ38_09415, LPJ38_11005, LPJ38_17700, LPJ38_19965, LPJ38_19985, LPJ38_21735, LPJ38_21860, LPJ38_28275, LPJ38_32700, LPJ38_33770.
25. Butanoyl-CoA <=> Crotonoyl-CoA. Butanoyl-CoA + FAD <=> FADH2 + Crotonoyl-CoA (R01175, EC 1.3.8.7, 1.3.99.-). Catalysed by acyl-CoA dehydrogenase: LPJ38_02615, LPJ38_02740, LPJ38_06525, LPJ38_06630, LPJ38_11480, LPJ38_11615, LPJ38_13510, LPJ38_17725, LPJ38_17760, LPJ38_17935, LPJ38_19550, LPJ38_20350, LPJ38_21455, LPJ38_28840; acyl-CoA dehydrogenase: LPJ38_33775.
26. Crotonoyl-CoA <=> (S)-3-Hydroxybutanoyl-CoA. (S)-3-Hydroxybutanoyl-CoA <=> Crotonoyl-CoA + H2O (R03026, EC 4.2.1.17). Catalysed by enoyl-CoA hydratase: LPJ38_18145; 3-hydroxyacyl-CoA dehydrogenase / enoyl-CoA hydratase / 3-hydroxybutyryl-CoA epimerase: LPJ38_01420, LPJ38_33765.
27. (S)-3-Hydroxybutanoyl-CoA <=> Acetoacetyl-CoA. (S)-3-Hydroxybutanoyl-CoA + NAD+ <=> Acetoacetyl-CoA + NADH + H+ (R01975, EC 1.1.1.35). Catalysed by 3-hydroxyacyl-CoA dehydrogenase / enoyl-CoA hydratase / 3-hydroxybutyryl-CoA epimerase: LPJ38_01420, LPJ38_33765; 3-hydroxyacyl-CoA dehydrogenase: LPJ38_00565.
28. Acetoacetyl-CoA <=> Acetyl-CoA. 2 Acetyl-CoA <=> CoA + Acetoacetyl-CoA (R00238, EC 2.3.1.9). Catalysed by acetyl-CoA C-acetyltransferase: LPJ38_00555, LPJ38_01425, LPJ38_06110, LPJ38_09415, LPJ38_11005, LPJ38_17700, LPJ38_19965, LPJ38_19985, LPJ38_21735, LPJ38_21860, LPJ38_28275, LPJ38_32700, LPJ38_33770.

## Citrate cycle (TCA cycle, Krebs cycle) (module M00009, complete in this genome)
1. Acetyl-CoA + Oxaloacetate <=> Citrate. Citrate + CoA <=> Acetyl-CoA + H2O + Oxaloacetate (R00351, EC 2.3.3.1). Catalysed by citrate synthase: LPJ38_06320, LPJ38_06325, gltA (LPJ38_25915).
2. Citrate <=> Isocitrate. Citrate <=> cis-Aconitate + H2O (R01325, EC 4.2.1.3). Catalysed by aconitate hydratase: acnA (LPJ38_05220). Then: Isocitrate <=> cis-Aconitate + H2O (R01900, EC 4.2.1.3). Catalysed by aconitate hydratase: acnA. Alternatively: Citrate <=> Isocitrate (R01324, EC 4.2.1.3). Catalysed by aconitate hydratase: acnA.
3. Isocitrate <=> 2-Oxoglutarate. Isocitrate + NADP+ <=> Oxalosuccinate + NADPH + H+ (R01899, EC 1.1.1.42). Catalysed by isocitrate dehydrogenase: LPJ38_30895. Then: Oxalosuccinate <=> 2-Oxoglutarate + CO2 (R00268, EC 1.1.1.42). Catalysed by isocitrate dehydrogenase: LPJ38_30895. Alternatively: Isocitrate + NADP+ <=> 2-Oxoglutarate + CO2 + NADPH + H+ (R00267, EC 1.1.1.42). Catalysed by isocitrate dehydrogenase: LPJ38_30895.
4. 2-Oxoglutarate + Enzyme N6-(lipoyl)lysine => [Dihydrolipoyllysine-residue succinyltransferase] S-succinyldihydrolipoyllysine. 2-Oxoglutarate + Thiamin diphosphate <=> 3-Carboxy-1-hydroxypropyl-ThPP + CO2 (R00621, EC 1.2.4.2). Catalysed by 2-oxoglutarate dehydrogenase E1 component: LPJ38_05300. Then: 3-Carboxy-1-hydroxypropyl-ThPP + Enzyme N6-(lipoyl)lysine <=> [Dihydrolipoyllysine-residue succinyltransferase] S-succinyldihydrolipoyllysine + Thiamin diphosphate (R03316, EC 1.2.4.2). Catalysed by 2-oxoglutarate dehydrogenase E1 component: LPJ38_05300. Alternatively: 2-Oxoglutarate + Enzyme N6-(lipoyl)lysine <=> [Dihydrolipoyllysine-residue succinyltransferase] S-succinyldihydrolipoyllysine + CO2 (R01700, EC 1.2.4.2). Catalysed by 2-oxoglutarate dehydrogenase E1 component: LPJ38_05300.
5. [Dihydrolipoyllysine-residue succinyltransferase] S-succinyldihydrolipoyllysine => Succinyl-CoA + Enzyme N6-(dihydrolipoyl)lysine. Succinyl-CoA + Enzyme N6-(dihydrolipoyl)lysine <=> CoA + [Dihydrolipoyllysine-residue succinyltransferase] S-succinyldihydrolipoyllysine (R02570, EC 2.3.1.61). Catalysed by 2-oxoglutarate dehydrogenase E2 component (dihydrolipoamide succinyltransferase): odhB (LPJ38_05305).
6. Enzyme N6-(dihydrolipoyl)lysine <=> Enzyme N6-(lipoyl)lysine. Enzyme N6-(dihydrolipoyl)lysine + NAD+ <=> Enzyme N6-(lipoyl)lysine + NADH + H+ (R07618, EC 1.8.1.4). Catalysed by dihydrolipoyl dehydrogenase: lpdA (LPJ38_05315), lpdA (LPJ38_19845), lpdA (LPJ38_25700).
Alternative to steps 4-5: 2-Oxoglutarate <=> Succinyl-CoA. 2 Reduced ferredoxin + Succinyl-CoA + CO2 + 2 H+ <=> 2 Oxidized ferredoxin + 2-Oxoglutarate + CoA (R01197, EC 1.2.7.11, 1.2.7.3). Catalysed by 2-oxoglutarate/2-oxoacid ferredoxin oxidoreductase subunit alpha: LPJ38_13745; 2-oxoglutarate/2-oxoacid ferredoxin oxidoreductase subunit beta: LPJ38_13740.
7. Succinyl-CoA <=> Succinate. ATP + Succinate + CoA <=> ADP + Orthophosphate + Succinyl-CoA (R00405, EC 6.2.1.5). Catalysed by succinyl-CoA synthetase alpha subunit: sucD (LPJ38_05295); succinyl-CoA synthetase beta subunit: sucC (LPJ38_05285).
8. Succinate <=> Fumarate. Quinone + Succinate <=> Hydroquinone + Fumarate (R02164, EC 1.3.5.1). Catalysed by succinate dehydrogenase flavoprotein subunit: sdhA (LPJ38_04970); succinate dehydrogenase iron-sulfur subunit: LPJ38_04965; succinate dehydrogenase cytochrome b subunit: sdhC (LPJ38_04980); succinate dehydrogenase membrane anchor subunit: sdhD (LPJ38_04975).
9. Fumarate <=> (S)-Malate. (S)-Malate <=> Fumarate + H2O (R01082, EC 4.2.1.2). Catalysed by fumarate hydratase, class I: LPJ38_31100; fumarate hydratase, class II: fumC (LPJ38_12845), fumC (LPJ38_14765).
10. (S)-Malate <=> Oxaloacetate. (S)-Malate + NAD+ <=> Oxaloacetate + NADH + H+ (R00342, EC 1.1.1.37). Catalysed by malate dehydrogenase: mdh (LPJ38_05280). Alternatively: (S)-Malate + Quinone <=> Oxaloacetate + Hydroquinone (R00361, EC 1.1.5.4). Catalysed by malate dehydrogenase (quinone): mqo (LPJ38_12855).

## Reductive pentose phosphate cycle (Calvin cycle) (module M00165, complete in this genome)
1. CO2 + D-Ribulose 1,5-bisphosphate <=> 3-Phospho-D-glycerate. D-Ribulose 1,5-bisphosphate + CO2 + H2O <=> 2 3-Phospho-D-glycerate (R00024, EC 4.1.1.39). Catalysed by ribulose-bisphosphate carboxylase large chain: LPJ38_15700; ribulose-bisphosphate carboxylase small chain: LPJ38_15705.
2. 3-Phospho-D-glycerate <=> 3-Phospho-D-glyceroyl phosphate. ATP + 3-Phospho-D-glycerate <=> ADP + 3-Phospho-D-glyceroyl phosphate (R01512, EC 2.7.2.3). Catalysed by phosphoglycerate kinase: LPJ38_37865.
3. 3-Phospho-D-glyceroyl phosphate <=> D-Glyceraldehyde 3-phosphate. D-Glyceraldehyde 3-phosphate + Orthophosphate + NAD+ <=> 3-Phospho-D-glyceroyl phosphate + NADH + H+ (R01061, EC 1.2.1.12). Catalysed by glyceraldehyde 3-phosphate dehydrogenase (phosphorylating): gap (LPJ38_37860).
4. D-Glyceraldehyde 3-phosphate <=> Glycerone phosphate (R01015, EC 5.3.1.1). Catalysed by triosephosphate isomerase (TIM): tpiA (LPJ38_25810).
5. D-Glyceraldehyde 3-phosphate + Glycerone phosphate <=> D-Fructose 1,6-bisphosphate. D-Fructose 1,6-bisphosphate <=> Glycerone phosphate + D-Glyceraldehyde 3-phosphate (R01068, EC 4.1.2.13). Catalysed by fructose-bisphosphate aldolase, class I: LPJ38_37875; fructose-bisphosphate aldolase, class II: fba (LPJ38_15695), fba (LPJ38_37870).
6. D-Fructose 1,6-bisphosphate <=> D-Fructose 6-phosphate. D-Fructose 1,6-bisphosphate + H2O <=> D-Fructose 6-phosphate + Orthophosphate (R00762, EC 3.1.3.11). Catalysed by fructose-1,6-bisphosphatase I: LPJ38_15680; fructose-1,6-bisphosphatase II / sedoheptulose-1,7-bisphosphatase: glpX (LPJ38_23670).
7. D-Fructose 6-phosphate + D-Glyceraldehyde 3-phosphate <=> D-Erythrose 4-phosphate + D-Xylulose 5-phosphate (R01067, EC 2.2.1.1). Catalysed by transketolase: tkt (LPJ38_15690), LPJ38_18450, LPJ38_18455, LPJ38_28715, LPJ38_28720, LPJ38_30130, LPJ38_30135, LPJ38_31985, LPJ38_31990, LPJ38_35355, LPJ38_35360, tkt (LPJ38_37855).
8. D-Erythrose 4-phosphate + Glycerone phosphate <=> Sedoheptulose 1,7-bisphosphate. Sedoheptulose 1,7-bisphosphate <=> Glycerone phosphate + D-Erythrose 4-phosphate (R01829, EC 4.1.2.13). Catalysed by fructose-bisphosphate aldolase, class I: LPJ38_37875; fructose-bisphosphate aldolase, class II: fba.
9. From the product of step 7: D-Erythrose 4-phosphate + D-Fructose 6-phosphate <=> Sedoheptulose 7-phosphate + D-Glyceraldehyde 3-phosphate. Sedoheptulose 7-phosphate + D-Glyceraldehyde 3-phosphate <=> D-Erythrose 4-phosphate + D-Fructose 6-phosphate (R08575, EC 2.2.1.2). Catalysed by transaldolase / glucose-6-phosphate isomerase: LPJ38_13680.
10. From the product of step 8: Sedoheptulose 1,7-bisphosphate <=> Sedoheptulose 7-phosphate. Sedoheptulose 1,7-bisphosphate + H2O <=> Sedoheptulose 7-phosphate + Orthophosphate (R01845, EC 3.1.3.11, 3.1.3.37). Catalysed by fructose-1,6-bisphosphatase II / sedoheptulose-1,7-bisphosphatase: glpX.
11. Sedoheptulose 7-phosphate + D-Glyceraldehyde 3-phosphate <=> D-Ribose 5-phosphate + D-Xylulose 5-phosphate (R01641, EC 2.2.1.1). Catalysed by transketolase: tkt, LPJ38_18450, LPJ38_18455, LPJ38_28715, LPJ38_28720, LPJ38_30130, LPJ38_30135, LPJ38_31985, LPJ38_31990, LPJ38_35355, LPJ38_35360.
12. D-Ribose 5-phosphate <=> D-Ribulose 5-phosphate (R01056, EC 5.3.1.6). Catalysed by ribose 5-phosphate isomerase A: rpiA (LPJ38_20990); ribose 5-phosphate isomerase B: rpiB (LPJ38_22290).
13. From the product of step 11: D-Xylulose 5-phosphate <=> D-Ribulose 5-phosphate. D-Ribulose 5-phosphate <=> D-Xylulose 5-phosphate (R01529, EC 5.1.3.1). Catalysed by ribulose-phosphate 3-epimerase: rpe (LPJ38_15715), rpe (LPJ38_30560).
14. D-Ribulose 5-phosphate <=> D-Ribulose 1,5-bisphosphate. ATP + D-Ribulose 5-phosphate <=> ADP + D-Ribulose 1,5-bisphosphate (R01523, EC 2.7.1.19). Catalysed by phosphoribulokinase: LPJ38_15685.

## Pentose phosphate pathway (Pentose phosphate cycle) (module M00004, complete in this genome)
1. beta-D-Glucose 6-phosphate <=> D-Glucono-1,5-lactone 6-phosphate. beta-D-Glucose 6-phosphate + NADP+ <=> D-Glucono-1,5-lactone 6-phosphate + NADPH + H+ (R02736, EC 1.1.1.363, 1.1.1.49). Catalysed by glucose-6-phosphate 1-dehydrogenase: zwf (LPJ38_13670). Alternatively: beta-D-Glucose 6-phosphate + NAD+ <=> D-Glucono-1,5-lactone 6-phosphate + NADH + H+ (R10907, EC 1.1.1.363). Catalysed by glucose-6-phosphate 1-dehydrogenase: zwf.
2. D-Glucono-1,5-lactone 6-phosphate <=> 6-Phospho-D-gluconate. D-Glucono-1,5-lactone 6-phosphate + H2O <=> 6-Phospho-D-gluconate (R02035, EC 3.1.1.31). Catalysed by 6-phosphogluconolactonase: pgl (LPJ38_13665); 6-phosphogluconolactonase: LPJ38_05705.
3. 6-Phospho-D-gluconate <=> D-Ribulose 5-phosphate. 6-Phospho-D-gluconate + NADP+ <=> D-Ribulose 5-phosphate + CO2 + NADPH + H+ (R01528, EC 1.1.1.44). Catalysed by 6-phosphogluconate dehydrogenase: gnd (LPJ38_13675). Alternatively: 6-Phospho-D-gluconate + NAD+ <=> D-Ribulose 5-phosphate + CO2 + NADH + H+ (R10221, EC 1.1.1.343). Catalysed by 6-phosphogluconate dehydrogenase: gnd.
4. D-Ribulose 5-phosphate <=> D-Xylulose 5-phosphate. Reaction R01529 (rpe), as in step 13 of module M00165.
5. From the product of step 3: D-Ribulose 5-phosphate <=> D-Ribose 5-phosphate. Reaction R01056 (rpiA, rpiB), as in step 12 of module M00165.
6. D-Ribose 5-phosphate + D-Xylulose 5-phosphate <=> Sedoheptulose 7-phosphate + D-Glyceraldehyde 3-phosphate. Reaction R01641 (tkt, LPJ38_18450, LPJ38_18455, LPJ38_28715, LPJ38_28720, LPJ38_30130, LPJ38_30135, LPJ38_31985, LPJ38_31990, LPJ38_35355, LPJ38_35360), as in step 11 of module M00165.
7. Sedoheptulose 7-phosphate + D-Glyceraldehyde 3-phosphate <=> D-Erythrose 4-phosphate + D-Fructose 6-phosphate. Reaction R08575 (LPJ38_13680), as in step 9 of module M00165.
8. D-Erythrose 4-phosphate + D-Xylulose 5-phosphate <=> D-Fructose 6-phosphate + D-Glyceraldehyde 3-phosphate. Reaction R01067 (tkt, LPJ38_18450, LPJ38_18455, LPJ38_28715, LPJ38_28720, LPJ38_30130, LPJ38_30135, LPJ38_31985, LPJ38_31990, LPJ38_35355, LPJ38_35360), as in step 7 of module M00165.
9. D-Fructose 6-phosphate <=> alpha-D-Glucose 6-phosphate. alpha-D-Glucose 6-phosphate <=> D-Fructose 6-phosphate (R13199, EC 5.3.1.9). Catalysed by transaldolase / glucose-6-phosphate isomerase: LPJ38_13680.
10. alpha-D-Glucose 6-phosphate <=> beta-D-Glucose 6-phosphate (R02739, EC 5.3.1.9). Catalysed by transaldolase / glucose-6-phosphate isomerase: LPJ38_13680.

## Valine/isoleucine biosynthesis, pyruvate => valine / 2-oxobutanoate => isoleucine (module M00019, complete in this genome)
1. Pyruvate <=> (S)-2-Acetolactate. (S)-2-Acetolactate + CO2 <=> 2 Pyruvate (R00226, EC 2.2.1.6). Catalysed by acetolactate synthase I/III small subunit: ilvN (LPJ38_14850).
2. (S)-2-Acetolactate <=> 3-Hydroxy-3-methyl-2-oxobutanoic acid (R05071, EC 1.1.1.86). Catalysed by ketol-acid reductoisomerase: ilvC (LPJ38_14870).
3. 3-Hydroxy-3-methyl-2-oxobutanoic acid => (R)-2,3-Dihydroxy-3-methylbutanoate. (R)-2,3-Dihydroxy-3-methylbutanoate + NADP+ <=> 3-Hydroxy-3-methyl-2-oxobutanoic acid + NADPH + H+ (R04440, EC 1.1.1.86). Catalysed by ketol-acid reductoisomerase: ilvC.
Alternative to steps 2-3: (S)-2-Acetolactate => (R)-2,3-Dihydroxy-3-methylbutanoate. (R)-2,3-Dihydroxy-3-methylbutanoate + NADP+ <=> (S)-2-Acetolactate + NADPH + H+ (R04439, EC 1.1.1.86). Catalysed by ketol-acid reductoisomerase: ilvC.
4. (R)-2,3-Dihydroxy-3-methylbutanoate <=> 3-Methyl-2-oxobutanoic acid. (R)-2,3-Dihydroxy-3-methylbutanoate <=> 3-Methyl-2-oxobutanoic acid + H2O (R04441, EC 4.2.1.9). Catalysed by dihydroxy-acid dehydratase: LPJ38_32280.
5. 3-Methyl-2-oxobutanoic acid <=> L-Valine. L-Valine + 2-Oxoglutarate <=> 3-Methyl-2-oxobutanoic acid + L-Glutamate (R01214, EC 2.6.1.42). Catalysed by branched-chain amino acid aminotransferase: LPJ38_06100, LPJ38_10665.
6. New starting compound: 2-Oxobutanoate <=> (S)-2-Aceto-2-hydroxybutanoate. Pyruvate + 2-Oxobutanoate <=> (S)-2-Aceto-2-hydroxybutanoate + CO2 (R08648, EC 2.2.1.6). Catalysed by acetolactate synthase I/III small subunit: ilvN.
7. (S)-2-Aceto-2-hydroxybutanoate <=> (R)-3-Hydroxy-3-methyl-2-oxopentanoate (R05069, EC 1.1.1.86). Catalysed by ketol-acid reductoisomerase: ilvC.
8. (R)-3-Hydroxy-3-methyl-2-oxopentanoate => (R)-2,3-Dihydroxy-3-methylpentanoate. (R)-2,3-Dihydroxy-3-methylpentanoate + NADP+ <=> (R)-3-Hydroxy-3-methyl-2-oxopentanoate + NADPH + H+ (R05068, EC 1.1.1.86). Catalysed by ketol-acid reductoisomerase: ilvC.
9. (R)-2,3-Dihydroxy-3-methylpentanoate <=> (S)-3-Methyl-2-oxopentanoic acid. (R)-2,3-Dihydroxy-3-methylpentanoate <=> (S)-3-Methyl-2-oxopentanoic acid + H2O (R05070, EC 4.2.1.9). Catalysed by dihydroxy-acid dehydratase: LPJ38_32280.
10. (S)-3-Methyl-2-oxopentanoic acid <=> L-Isoleucine. L-Isoleucine + 2-Oxoglutarate <=> (S)-3-Methyl-2-oxopentanoic acid + L-Glutamate (R02199, EC 2.6.1.42). Catalysed by branched-chain amino acid aminotransferase: LPJ38_06100, LPJ38_10665.

## Histidine biosynthesis, PRPP => histidine (module M00026, complete in this genome)
1. 5-Phospho-alpha-D-ribose 1-diphosphate <=> 1-(5-Phospho-D-ribosyl)-ATP. 1-(5-Phospho-D-ribosyl)-ATP + Diphosphate <=> ATP + 5-Phospho-alpha-D-ribose 1-diphosphate (R01071, EC 2.4.2.17). Catalysed by ATP phosphoribosyltransferase: hisG (LPJ38_10355).
2. 1-(5-Phospho-D-ribosyl)-ATP <=> Phosphoribosyl-AMP. 1-(5-Phospho-D-ribosyl)-ATP + H2O <=> Phosphoribosyl-AMP + Diphosphate (R04035, EC 3.6.1.31). Catalysed by phosphoribosyl-ATP pyrophosphohydrolase: LPJ38_04315.
3. Phosphoribosyl-AMP <=> 5-(5-Phospho-D-ribosylaminoformimino)-1-(5-phosphoribosyl)-imidazole-4-carboxamide. Phosphoribosyl-AMP + H2O <=> 5-(5-Phospho-D-ribosylaminoformimino)-1-(5-phosphoribosyl)-imidazole-4-carboxamide (R04037, EC 3.5.4.19). Catalysed by phosphoribosyl-AMP cyclohydrolase: hisI (LPJ38_29705).
4. 5-(5-Phospho-D-ribosylaminoformimino)-1-(5-phosphoribosyl)-imidazole-4-carboxamide <=> N-(5'-Phospho-D-1'-ribulosylformimino)-5-amino-1-(5''-phospho-D-ribosyl)-4-imidazolecarboxamide (R04640, EC 5.3.1.16). Catalysed by phosphoribosylformimino-5-aminoimidazole carboxamide ribotide isomerase: hisA (LPJ38_04325).
5. N-(5'-Phospho-D-1'-ribulosylformimino)-5-amino-1-(5''-phospho-D-ribosyl)-4-imidazolecarboxamide <=> D-erythro-1-(Imidazol-4-yl)glycerol 3-phosphate. N-(5'-Phospho-D-1'-ribulosylformimino)-5-amino-1-(5''-phospho-D-ribosyl)-4-imidazolecarboxamide + L-Glutamine <=> D-erythro-1-(Imidazol-4-yl)glycerol 3-phosphate + 1-(5'-Phosphoribosyl)-5-amino-4-imidazolecarboxamide + L-Glutamate (R04558, EC 4.3.2.10). Catalysed by imidazole glycerol-phosphate synthase subunit HisF: hisF (LPJ38_04320); imidazole glycerol-phosphate synthase subunit HisH: hisH (LPJ38_04330).
6. D-erythro-1-(Imidazol-4-yl)glycerol 3-phosphate <=> 3-(Imidazol-4-yl)-2-oxopropyl phosphate. D-erythro-1-(Imidazol-4-yl)glycerol 3-phosphate <=> 3-(Imidazol-4-yl)-2-oxopropyl phosphate + H2O (R03457, EC 4.2.1.19). Catalysed by imidazoleglycerol-phosphate dehydratase: hisB (LPJ38_04340).
7. 3-(Imidazol-4-yl)-2-oxopropyl phosphate <=> L-Histidinol phosphate. L-Histidinol phosphate + 2-Oxoglutarate <=> 3-(Imidazol-4-yl)-2-oxopropyl phosphate + L-Glutamate (R03243, EC 2.6.1.9). Catalysed by histidinol-phosphate aminotransferase: hisC (LPJ38_09245).
